One subsystem of AGORA2 Escherichia coli 75, a genome-scale metabolic model of Escherichia coli 75, version 2.01: 16 reactions and 18 genes.

1. ATP phosphoribosyltransferase, EC 2.4.2.17
   ATP + 5-Phospho-alpha-D-ribose 1-diphosphate => Diphosphate + 1-(5-Phosphoribosyl)-ATP  (cytosol)
   Genes: 752788.3.1077_1.peg
   MetaNetX MNXR68424

2. phosphoribosyl-ATP pyrophosphatase, EC 3.6.1.31
   H2O + 1-(5-Phosphoribosyl)-ATP => H+ + Diphosphate + 1-(5-Phosphoribosyl)-AMP  (cytosol)
   Genes: 752788.3.1084_5_4.peg
   MetaNetX MNXR4426

3. phosphoribosyl-AMP cyclohydrolase, EC 3.5.4.19
   H2O + 1-(5-Phosphoribosyl)-AMP => 1-(5-Phosphoribosyl)-5-[(5-phosphoribosylamino)methylideneamino]imidazole-4-carboxamide  (cytosol)
   Genes: 752788.3.1084_5_4.peg
   MetaNetX MNXR4424

4. 1-(5-phosphoribosyl)-5-[(5-phosphoribosylamino)methylideneamino)imidazole-4-carboxamide isomerase, EC 5.3.1.16
   1-(5-Phosphoribosyl)-5-[(5-phosphoribosylamino)methylideneamino]imidazole-4-carboxamide <=> 5-[(5-phospho-1-deoxyribulos-1-ylamino)methylideneamino]-1-(5-phosphoribosyl)imidazole-4-carboxamide  (cytosol)
   Genes: 752788.3.1082_6.peg
   MetaNetX MNXR4439

5. Imidazole-glycerol-3-phosphate synthase, EC 2.4.2.-
   L-glutamine + 5-[(5-phospho-1-deoxyribulos-1-ylamino)methylideneamino]-1-(5-phosphoribosyl)imidazole-4-carboxamide => 5-Amino-1-(5-Phospho-D-ribosyl)imidazole-4-carboxamide + D-erythro-1-(Imidazol-4-yl)glycerol 3-phosphate + L-glutamate + H+  (cytosol)
   Genes: 752788.3.1081_7.peg
   MetaNetX MNXR31741

6. imidazoleglycerol-phosphate dehydratase, EC 4.2.1.19
   D-erythro-1-(Imidazol-4-yl)glycerol 3-phosphate => H2O + 3-(Imidazol-4-yl)-2-oxopropyl phosphate  (cytosol)
   Genes: 752788.3.1080_11_8.peg
   MetaNetX MNXR3090

7. Histidinol-phosphate aminotransferase (EC 2.6.1.9)
   2-Oxoglutarate + L-Histidinol phosphate <=> L-glutamate + 3-(Imidazol-4-yl)-2-oxopropyl phosphate  (cytosol)
   Genes: 752788.3.1079_9.peg
   MetaNetX MNXR31722

8. formimidoylglutamase, EC 3.5.3.8
   N-Formimidoyl-L-glutamate + H2O + H+ => Formamide + L-glutamate  (cytosol)
   Genes: EC75_RS10405
   MetaNetX MNXR33152

9. histidinol-phosphatase, EC 3.1.3.15
   H2O + L-Histidinol phosphate => L-Histidinol + phosphate  (cytosol)
   Genes: 752788.3.1080_11_8.peg
   MetaNetX MNXR2969

10. histidinol dehydrogenase, EC 1.1.1.23
   H2O + L-Histidinol + 2 NAD+ => 3 H+ + L-histidine + 2 NADH  (cytosol)
   Genes: 752788.3.1078_15.peg
   MetaNetX MNXR2968

11. Histidine Decarboxylase, EC 4.1.1.22, 4.1.1.28
   H+ + L-histidine => CO2 + Histamine  (cytosol)
   Genes: EC75_RS18780 or WP_001005586.1
   Rhea 20843; KEGG R01167; MetaNetX MNXR100581

12. L-histidinol:NAD+ oxidoreductase
   L-Histidinol + NAD+ <=> H+ + L-Histidinal + NADH  (cytosol)
   Genes: (WP_001446927.1 or EC75_RS16400) or (WP_001446927.1 or EC75_RS16400)
   MetaNetX MNXR58251

13. L-histidinal:NAD+ oxidoreductase
   H2O + L-Histidinal + NAD+ => 2 H+ + L-histidine + NADH  (cytosol)
   Genes: (EC75_RS16400 or WP_001446927.1) or (WP_001446927.1 or EC75_RS16400)
   MetaNetX MNXR59227

14. Imidazole Acetaldeyde Dehydrogenase, EC 1.2.1.3
   H2O + imidazole-4-acetaldehyde + NAD+ => 2 H+ + imidazol-4-ylacetate + NADH  (cytosol)
   Genes: WP_000138633.1 or WP_000153502.1 or WP_001075725.1 or WP_000183980.1
   Rhea 31062; KEGG R04065; MetaNetX MNXR95745

15. iad[c] amidohydrolase, EC 3.5.1.4
   H2O + Indole-3-acetamide => indole-3-acetate + Ammonium  (cytosol)
   Genes: EC75_RS00230
   MetaNetX MNXR81679

16. N-Formyl-L-aspartate amidohydrolase
   H2O + N-Formyl-L-aspartate <=> L-aspartate + Formate  (cytosol)
   Genes: EC75_RS01660

Genes: 752788.3.1077_1.peg, EC75_RS10405, EC75_RS18780, WP_001005586.1, 752788.3.1078_15.peg, WP_001446927.1, EC75_RS16400, 752788.3.1080_11_8.peg, 752788.3.1079_9.peg, 752788.3.1081_7.peg, WP_000138633.1, WP_000153502.1, WP_001075725.1, WP_000183980.1, EC75_RS00230, EC75_RS01660, 752788.3.1084_5_4.peg, 752788.3.1082_6.peg

Subsystem: Histidine metabolism